Carotenoid biosynthesis in an organism or community that the file does not name (part 3 of 3)
Subsystem of cochliobolus_maize_leaf_community (niazchebuet/mazie_CH), a genome-scale metabolic model of an organism or community that the file does not name. It holds 83 reactions and 63 genes.
The model file names no subsystems; reactions are grouped by the subsystem or pathway that their identifiers have in BiGG, VMH, KEGG or MetaCyc, so a group may be only a fragment of its pathway.

- NAD + Xanthoxin → Abscisic Aldehyde + NADH + H+ in the q. xanthoxin NAD+ oxidoreductase, encoded by GRMZM2G332976.
- H2O + Oxygen + Abscisic Aldehyde → Abscisate + Hydrogen Peroxide in the q. abscisic-aldehyde oxygen oxidoreductase, encoded by GRMZM2G002315 or GRMZM2G044469 or GRMZM2G002315 or GRMZM2G406830 or GRMZM2G002315 or GRMZM5G872934 or GRMZM2G002315 or GRMZM5G899851 or GRMZM2G002315 or GRMZM2G124175 or GRMZM2G002315 or GRMZM2G019799 or GRMZM2G002315 or GRMZM2G141535 or GRMZM2G002315 or GRMZM2G141473 or GRMZM2G044469 or GRMZM2G406830 or GRMZM2G044469 or GRMZM5G872934 or GRMZM2G044469 or GRMZM5G899851 or GRMZM2G044469 or GRMZM2G124175 or GRMZM2G044469 or GRMZM2G019799 or GRMZM2G044469 or GRMZM2G141535 or GRMZM2G044469 or GRMZM2G141473 or GRMZM2G406830 or GRMZM5G872934 or GRMZM2G406830 or GRMZM5G899851 or GRMZM2G406830 or GRMZM2G124175 or GRMZM2G406830 or GRMZM2G019799 or GRMZM2G406830 or GRMZM2G141535 or GRMZM2G406830 or GRMZM2G141473 or GRMZM5G872934 or GRMZM5G899851 or GRMZM5G872934 or GRMZM2G124175 or GRMZM5G872934 or GRMZM2G019799 or GRMZM5G872934 or GRMZM2G141535 or GRMZM5G872934 or GRMZM2G141473 or GRMZM5G899851 or GRMZM2G124175 or GRMZM5G899851 or GRMZM2G019799 or GRMZM5G899851 or GRMZM2G141535 or GRMZM5G899851 or GRMZM2G141473 or GRMZM2G124175 or GRMZM2G019799 or GRMZM2G124175 or GRMZM2G141535 or GRMZM2G124175 or GRMZM2G141473 or GRMZM2G019799 or GRMZM2G141535 or GRMZM2G019799 or GRMZM2G141473 or GRMZM2G141535 or GRMZM2G141473.
- H2O + Dehydroascorbate + Antheraxanthin → Ascorbate + Violaxanthin in the q. violaxanthin ascorbate oxidoreductase, encoded by GRMZM2G027219.
- H+ + NADPH + Oxygen + Antheraxanthin → H2O + NADP + Violaxanthin in the q. zeaxanthin,NAD(P)H:oxygen oxidoreductase, encoded by GRMZM5G848550 or GRMZM2G127139.
- H+ + NADPH + Oxygen + Zeaxanthin → H2O + NADP + Antheraxanthin in the q. zeaxanthin,NADPH oxygen oxidoreductase, encoded by GRMZM5G848550 or GRMZM2G127139.
- Lycopene → Delta-Carotene in the q. carotenoid psi-end group lyase (decyclizing), encoded by GRMZM2G012966.
- Delta-Carotene → Alpha-Carotene in the q. carotenoid beta-end group lyase (decyclizing), encoded by GRMZM2G062151 or AC209987.4_FG002 or GRMZM2G062151 or GRMZM2G075161 or GRMZM2G062151 or GRMZM2G159353 or GRMZM2G062151 or GRMZM2G470442 or GRMZM2G062151 or GRMZM2G143235 or GRMZM2G062151 or GRMZM2G103773 or GRMZM2G062151 or GRMZM2G140915 or GRMZM2G062151 or GRMZM2G058925 or GRMZM2G062151 or GRMZM2G015542 or GRMZM2G062151 or GRMZM2G013956 or GRMZM2G062151 or GRMZM2G431288 or GRMZM2G062151 or GRMZM2G013357 or GRMZM2G062151 or GRMZM2G057086 or GRMZM2G062151 or GRMZM2G012391 or GRMZM2G062151 or GRMZM2G167986 or GRMZM2G062151 or GRMZM2G013082 or GRMZM2G062151 or GRMZM2G070109 or GRMZM2G062151 or GRMZM2G350020 or GRMZM2G062151 or AC205536.3_FG003 or GRMZM2G062151 or GRMZM2G004161 or GRMZM2G062151 or GRMZM2G078373 or GRMZM2G062151 or AC210173.4_FG005 or GRMZM2G062151 or GRMZM2G012966 or AC209987.4_FG002 or GRMZM2G075161 or AC209987.4_FG002 or GRMZM2G159353 or AC209987.4_FG002 or GRMZM2G470442 or AC209987.4_FG002 or GRMZM2G143235 or AC209987.4_FG002 or GRMZM2G103773 or AC209987.4_FG002 or GRMZM2G140915 or AC209987.4_FG002 or GRMZM2G058925 or AC209987.4_FG002 or GRMZM2G015542 or AC209987.4_FG002 or GRMZM2G013956 or AC209987.4_FG002 or GRMZM2G431288 or AC209987.4_FG002 or GRMZM2G013357 or AC209987.4_FG002 or GRMZM2G057086 or AC209987.4_FG002 or GRMZM2G012391 or AC209987.4_FG002 or GRMZM2G167986 or AC209987.4_FG002 or GRMZM2G013082 or AC209987.4_FG002 or GRMZM2G070109 or AC209987.4_FG002 or GRMZM2G350020 or AC209987.4_FG002 or AC205536.3_FG003 or AC209987.4_FG002 or GRMZM2G004161 or AC209987.4_FG002 or GRMZM2G078373 or AC209987.4_FG002 or AC210173.4_FG005 or AC209987.4_FG002 or GRMZM2G012966 or GRMZM2G075161 or GRMZM2G159353 or GRMZM2G075161 or GRMZM2G470442 or GRMZM2G075161 or GRMZM2G143235 or GRMZM2G075161 or GRMZM2G103773 or GRMZM2G075161 or GRMZM2G140915 or GRMZM2G075161 or GRMZM2G058925 or GRMZM2G075161 or GRMZM2G015542 or GRMZM2G075161 or GRMZM2G013956 or GRMZM2G075161 or GRMZM2G431288 or GRMZM2G075161 or GRMZM2G013357 or GRMZM2G075161 or GRMZM2G057086 or GRMZM2G075161 or GRMZM2G012391 or GRMZM2G075161 or GRMZM2G167986 or GRMZM2G075161 or GRMZM2G013082 or GRMZM2G075161 or GRMZM2G070109 or GRMZM2G075161 or GRMZM2G350020 or GRMZM2G075161 or AC205536.3_FG003 or GRMZM2G075161 or GRMZM2G004161 or GRMZM2G075161 or GRMZM2G078373 or GRMZM2G075161 or AC210173.4_FG005 or GRMZM2G075161 or GRMZM2G012966 or GRMZM2G159353 or GRMZM2G470442 or GRMZM2G159353 or GRMZM2G143235 or GRMZM2G159353 or GRMZM2G103773 or GRMZM2G159353 or GRMZM2G140915 or GRMZM2G159353 or GRMZM2G058925 or GRMZM2G159353 or GRMZM2G015542 or GRMZM2G159353 or GRMZM2G013956 or GRMZM2G159353 or GRMZM2G431288 or GRMZM2G159353 or GRMZM2G013357 or GRMZM2G159353 or GRMZM2G057086 or GRMZM2G159353 or GRMZM2G012391 or GRMZM2G159353 or GRMZM2G167986 or GRMZM2G159353 or GRMZM2G013082 or GRMZM2G159353 or GRMZM2G070109 or GRMZM2G159353 or GRMZM2G350020 or GRMZM2G159353 or AC205536.3_FG003 or GRMZM2G159353 or GRMZM2G004161 or GRMZM2G159353 or GRMZM2G078373 or GRMZM2G159353 or AC210173.4_FG005 or GRMZM2G159353 or GRMZM2G012966 or GRMZM2G470442 or GRMZM2G143235 or GRMZM2G470442 or GRMZM2G103773 or GRMZM2G470442 or GRMZM2G140915 or GRMZM2G470442 or GRMZM2G058925 or GRMZM2G470442 or GRMZM2G015542 or GRMZM2G470442 or GRMZM2G013956 or GRMZM2G470442 or GRMZM2G431288 or GRMZM2G470442 or GRMZM2G013357 or GRMZM2G470442 or GRMZM2G057086 or GRMZM2G470442 or GRMZM2G012391 or GRMZM2G470442 or GRMZM2G167986 or GRMZM2G470442 or GRMZM2G013082 or GRMZM2G470442 or GRMZM2G070109 or GRMZM2G470442 or GRMZM2G350020 or GRMZM2G470442 or AC205536.3_FG003 or GRMZM2G470442 or GRMZM2G004161 or GRMZM2G470442 or GRMZM2G078373 or GRMZM2G470442 or AC210173.4_FG005 or GRMZM2G470442 or GRMZM2G012966 or GRMZM2G143235 or GRMZM2G103773 or GRMZM2G143235 or GRMZM2G140915 or GRMZM2G143235 or GRMZM2G058925 or GRMZM2G143235 or GRMZM2G015542 or GRMZM2G143235 or GRMZM2G013956 or GRMZM2G143235 or GRMZM2G431288 or GRMZM2G143235 or GRMZM2G013357 or GRMZM2G143235 or GRMZM2G057086 or GRMZM2G143235 or GRMZM2G012391 or GRMZM2G143235 or GRMZM2G167986 or GRMZM2G143235 or GRMZM2G013082 or GRMZM2G143235 or GRMZM2G070109 or GRMZM2G143235 or GRMZM2G350020 or GRMZM2G143235 or AC205536.3_FG003 or GRMZM2G143235 or GRMZM2G004161 or GRMZM2G143235 or GRMZM2G078373 or GRMZM2G143235 or AC210173.4_FG005 or GRMZM2G143235 or GRMZM2G012966 or GRMZM2G103773 or GRMZM2G140915 or GRMZM2G103773 or GRMZM2G058925 or GRMZM2G103773 or GRMZM2G015542 or GRMZM2G103773 or GRMZM2G013956 or GRMZM2G103773 or GRMZM2G431288 or GRMZM2G103773 or GRMZM2G013357 or GRMZM2G103773 or GRMZM2G057086 or GRMZM2G103773 or GRMZM2G012391 or GRMZM2G103773 or GRMZM2G167986 or GRMZM2G103773 or GRMZM2G013082 or GRMZM2G103773 or GRMZM2G070109 or GRMZM2G103773 or GRMZM2G350020 or GRMZM2G103773 or AC205536.3_FG003 or GRMZM2G103773 or GRMZM2G004161 or GRMZM2G103773 or GRMZM2G078373 or GRMZM2G103773 or AC210173.4_FG005 or GRMZM2G103773 or GRMZM2G012966 or GRMZM2G140915 or GRMZM2G058925 or GRMZM2G140915 or GRMZM2G015542 or GRMZM2G140915 or GRMZM2G013956 or GRMZM2G140915 or GRMZM2G431288 or GRMZM2G140915 or GRMZM2G013357 or GRMZM2G140915 or GRMZM2G057086 or GRMZM2G140915 or GRMZM2G012391 or GRMZM2G140915 or GRMZM2G167986 or GRMZM2G140915 or GRMZM2G013082 or GRMZM2G140915 or GRMZM2G070109 or GRMZM2G140915 or GRMZM2G350020 or GRMZM2G140915 or AC205536.3_FG003 or GRMZM2G140915 or GRMZM2G004161 or GRMZM2G140915 or GRMZM2G078373 or GRMZM2G140915 or AC210173.4_FG005 or GRMZM2G140915 or GRMZM2G012966 or GRMZM2G058925 or GRMZM2G015542 or GRMZM2G058925 or GRMZM2G013956 or GRMZM2G058925 or GRMZM2G431288 or GRMZM2G058925 or GRMZM2G013357 or GRMZM2G058925 or GRMZM2G057086 or GRMZM2G058925 or GRMZM2G012391 or GRMZM2G058925 or GRMZM2G167986 or GRMZM2G058925 or GRMZM2G013082 or GRMZM2G058925 or GRMZM2G070109 or GRMZM2G058925 or GRMZM2G350020 or GRMZM2G058925 or AC205536.3_FG003 or GRMZM2G058925 or GRMZM2G004161 or GRMZM2G058925 or GRMZM2G078373 or GRMZM2G058925 or AC210173.4_FG005 or GRMZM2G058925 or GRMZM2G012966 or GRMZM2G015542 or GRMZM2G013956 or GRMZM2G015542 or GRMZM2G431288 or GRMZM2G015542 or GRMZM2G013357 or GRMZM2G015542 or GRMZM2G057086 or GRMZM2G015542 or GRMZM2G012391 or GRMZM2G015542 or GRMZM2G167986 or GRMZM2G015542 or GRMZM2G013082 or GRMZM2G015542 or GRMZM2G070109 or GRMZM2G015542 or GRMZM2G350020 or GRMZM2G015542 or AC205536.3_FG003 or GRMZM2G015542 or GRMZM2G004161 or GRMZM2G015542 or GRMZM2G078373 or GRMZM2G015542 or AC210173.4_FG005 or GRMZM2G015542 or GRMZM2G012966 or GRMZM2G013956 or GRMZM2G431288 or GRMZM2G013956 or GRMZM2G013357 or GRMZM2G013956 or GRMZM2G057086 or GRMZM2G013956 or GRMZM2G012391 or GRMZM2G013956 or GRMZM2G167986 or GRMZM2G013956 or GRMZM2G013082 or GRMZM2G013956 or GRMZM2G070109 or GRMZM2G013956 or GRMZM2G350020 or GRMZM2G013956 or AC205536.3_FG003 or GRMZM2G013956 or GRMZM2G004161 or GRMZM2G013956 or GRMZM2G078373 or GRMZM2G013956 or AC210173.4_FG005 or GRMZM2G013956 or GRMZM2G012966 or GRMZM2G431288 or GRMZM2G013357 or GRMZM2G431288 or GRMZM2G057086 or GRMZM2G431288 or GRMZM2G012391 or GRMZM2G431288 or GRMZM2G167986 or GRMZM2G431288 or GRMZM2G013082 or GRMZM2G431288 or GRMZM2G070109 or GRMZM2G431288 or GRMZM2G350020 or GRMZM2G431288 or AC205536.3_FG003 or GRMZM2G431288 or GRMZM2G004161 or GRMZM2G431288 or GRMZM2G078373 or GRMZM2G431288 or AC210173.4_FG005 or GRMZM2G431288 or GRMZM2G012966 or GRMZM2G013357 or GRMZM2G057086 or GRMZM2G013357 or GRMZM2G012391 or GRMZM2G013357 or GRMZM2G167986 or GRMZM2G013357 or GRMZM2G013082 or GRMZM2G013357 or GRMZM2G070109 or GRMZM2G013357 or GRMZM2G350020 or GRMZM2G013357 or AC205536.3_FG003 or GRMZM2G013357 or GRMZM2G004161 or GRMZM2G013357 or GRMZM2G078373 or GRMZM2G013357 or AC210173.4_FG005 or GRMZM2G013357 or GRMZM2G012966 or GRMZM2G057086 or GRMZM2G012391 or GRMZM2G057086 or GRMZM2G167986 or GRMZM2G057086 or GRMZM2G013082 or GRMZM2G057086 or GRMZM2G070109 or GRMZM2G057086 or GRMZM2G350020 or GRMZM2G057086 or AC205536.3_FG003 or GRMZM2G057086 or GRMZM2G004161 or GRMZM2G057086 or GRMZM2G078373 or GRMZM2G057086 or AC210173.4_FG005 or GRMZM2G057086 or GRMZM2G012966 or GRMZM2G012391 or GRMZM2G167986 or GRMZM2G012391 or GRMZM2G013082 or GRMZM2G012391 or GRMZM2G070109 or GRMZM2G012391 or GRMZM2G350020 or GRMZM2G012391 or AC205536.3_FG003 or GRMZM2G012391 or GRMZM2G004161 or GRMZM2G012391 or GRMZM2G078373 or GRMZM2G012391 or AC210173.4_FG005 or GRMZM2G012391 or GRMZM2G012966 or GRMZM2G167986 or GRMZM2G013082 or GRMZM2G167986 or GRMZM2G070109 or GRMZM2G167986 or GRMZM2G350020 or GRMZM2G167986 or AC205536.3_FG003 or GRMZM2G167986 or GRMZM2G004161 or GRMZM2G167986 or GRMZM2G078373 or GRMZM2G167986 or AC210173.4_FG005 or GRMZM2G167986 or GRMZM2G012966 or GRMZM2G013082 or GRMZM2G070109 or GRMZM2G013082 or GRMZM2G350020 or GRMZM2G013082 or AC205536.3_FG003 or GRMZM2G013082 or GRMZM2G004161 or GRMZM2G013082 or GRMZM2G078373 or GRMZM2G013082 or AC210173.4_FG005 or GRMZM2G013082 or GRMZM2G012966 or GRMZM2G070109 or GRMZM2G350020 or GRMZM2G070109 or AC205536.3_FG003 or GRMZM2G070109 or GRMZM2G004161 or GRMZM2G070109 or GRMZM2G078373 or GRMZM2G070109 or AC210173.4_FG005 or GRMZM2G070109 or GRMZM2G012966 or GRMZM2G350020 or AC205536.3_FG003 or GRMZM2G350020 or GRMZM2G004161 or GRMZM2G350020 or GRMZM2G078373 or GRMZM2G350020 or AC210173.4_FG005 or GRMZM2G350020 or GRMZM2G012966 or AC205536.3_FG003 or GRMZM2G004161 or AC205536.3_FG003 or GRMZM2G078373 or AC205536.3_FG003 or AC210173.4_FG005 or AC205536.3_FG003 or GRMZM2G012966 or GRMZM2G004161 or GRMZM2G078373 or GRMZM2G004161 or AC210173.4_FG005 or GRMZM2G004161 or GRMZM2G012966 or GRMZM2G078373 or AC210173.4_FG005 or GRMZM2G078373 or GRMZM2G012966 or AC210173.4_FG005 or GRMZM2G012966 or GRMZM5G849107.
- NADH + H+ + Oxygen + Alpha-Carotene → H2O + NAD + Zeinoxanthin in the q. alpha-carotene,NADH oxygen 3-oxidoreductase, encoded by GRMZM2G454425.
- Oxygen + Donor-H2 + Zeinoxanthin → H2O + Acceptor + Lutein in the q. Zeinoxanthin,hydrogen-donor oxygen oxidoreductase (3'-hydroxylating), encoded by GRMZM2G143202.
- Delta-Carotene → Epsilon-Carotene in the q. carotenoid psi-end group lyase (decyclizing), encoded by GRMZM2G012966.
- Lycopene → 7,9,7',9'-Tetracis-Lycopene in the q. 7,9,7',9'-tetracis-lycopene cis-trans-isomerase, no gene assigned.
- All-Trans-Neurosporene → Beta-Zeacarotene in the q. carotenoid beta-end group lyase (decyclizing), encoded by GRMZM2G062151 or AC209987.4_FG002 or GRMZM2G062151 or GRMZM2G075161 or GRMZM2G062151 or GRMZM2G159353 or GRMZM2G062151 or GRMZM2G470442 or GRMZM2G062151 or GRMZM2G143235 or GRMZM2G062151 or GRMZM2G103773 or GRMZM2G062151 or GRMZM2G140915 or GRMZM2G062151 or GRMZM2G058925 or GRMZM2G062151 or GRMZM2G015542 or GRMZM2G062151 or GRMZM2G013956 or GRMZM2G062151 or GRMZM2G431288 or GRMZM2G062151 or GRMZM2G013357 or GRMZM2G062151 or GRMZM2G057086 or GRMZM2G062151 or GRMZM2G012391 or GRMZM2G062151 or GRMZM2G167986 or GRMZM2G062151 or GRMZM2G013082 or GRMZM2G062151 or GRMZM2G070109 or GRMZM2G062151 or GRMZM2G350020 or GRMZM2G062151 or AC205536.3_FG003 or GRMZM2G062151 or GRMZM2G004161 or GRMZM2G062151 or GRMZM2G078373 or GRMZM2G062151 or AC210173.4_FG005 or GRMZM2G062151 or GRMZM2G012966 or AC209987.4_FG002 or GRMZM2G075161 or AC209987.4_FG002 or GRMZM2G159353 or AC209987.4_FG002 or GRMZM2G470442 or AC209987.4_FG002 or GRMZM2G143235 or AC209987.4_FG002 or GRMZM2G103773 or AC209987.4_FG002 or GRMZM2G140915 or AC209987.4_FG002 or GRMZM2G058925 or AC209987.4_FG002 or GRMZM2G015542 or AC209987.4_FG002 or GRMZM2G013956 or AC209987.4_FG002 or GRMZM2G431288 or AC209987.4_FG002 or GRMZM2G013357 or AC209987.4_FG002 or GRMZM2G057086 or AC209987.4_FG002 or GRMZM2G012391 or AC209987.4_FG002 or GRMZM2G167986 or AC209987.4_FG002 or GRMZM2G013082 or AC209987.4_FG002 or GRMZM2G070109 or AC209987.4_FG002 or GRMZM2G350020 or AC209987.4_FG002 or AC205536.3_FG003 or AC209987.4_FG002 or GRMZM2G004161 or AC209987.4_FG002 or GRMZM2G078373 or AC209987.4_FG002 or AC210173.4_FG005 or AC209987.4_FG002 or GRMZM2G012966 or GRMZM2G075161 or GRMZM2G159353 or GRMZM2G075161 or GRMZM2G470442 or GRMZM2G075161 or GRMZM2G143235 or GRMZM2G075161 or GRMZM2G103773 or GRMZM2G075161 or GRMZM2G140915 or GRMZM2G075161 or GRMZM2G058925 or GRMZM2G075161 or GRMZM2G015542 or GRMZM2G075161 or GRMZM2G013956 or GRMZM2G075161 or GRMZM2G431288 or GRMZM2G075161 or GRMZM2G013357 or GRMZM2G075161 or GRMZM2G057086 or GRMZM2G075161 or GRMZM2G012391 or GRMZM2G075161 or GRMZM2G167986 or GRMZM2G075161 or GRMZM2G013082 or GRMZM2G075161 or GRMZM2G070109 or GRMZM2G075161 or GRMZM2G350020 or GRMZM2G075161 or AC205536.3_FG003 or GRMZM2G075161 or GRMZM2G004161 or GRMZM2G075161 or GRMZM2G078373 or GRMZM2G075161 or AC210173.4_FG005 or GRMZM2G075161 or GRMZM2G012966 or GRMZM2G159353 or GRMZM2G470442 or GRMZM2G159353 or GRMZM2G143235 or GRMZM2G159353 or GRMZM2G103773 or GRMZM2G159353 or GRMZM2G140915 or GRMZM2G159353 or GRMZM2G058925 or GRMZM2G159353 or GRMZM2G015542 or GRMZM2G159353 or GRMZM2G013956 or GRMZM2G159353 or GRMZM2G431288 or GRMZM2G159353 or GRMZM2G013357 or GRMZM2G159353 or GRMZM2G057086 or GRMZM2G159353 or GRMZM2G012391 or GRMZM2G159353 or GRMZM2G167986 or GRMZM2G159353 or GRMZM2G013082 or GRMZM2G159353 or GRMZM2G070109 or GRMZM2G159353 or GRMZM2G350020 or GRMZM2G159353 or AC205536.3_FG003 or GRMZM2G159353 or GRMZM2G004161 or GRMZM2G159353 or GRMZM2G078373 or GRMZM2G159353 or AC210173.4_FG005 or GRMZM2G159353 or GRMZM2G012966 or GRMZM2G470442 or GRMZM2G143235 or GRMZM2G470442 or GRMZM2G103773 or GRMZM2G470442 or GRMZM2G140915 or GRMZM2G470442 or GRMZM2G058925 or GRMZM2G470442 or GRMZM2G015542 or GRMZM2G470442 or GRMZM2G013956 or GRMZM2G470442 or GRMZM2G431288 or GRMZM2G470442 or GRMZM2G013357 or GRMZM2G470442 or GRMZM2G057086 or GRMZM2G470442 or GRMZM2G012391 or GRMZM2G470442 or GRMZM2G167986 or GRMZM2G470442 or GRMZM2G013082 or GRMZM2G470442 or GRMZM2G070109 or GRMZM2G470442 or GRMZM2G350020 or GRMZM2G470442 or AC205536.3_FG003 or GRMZM2G470442 or GRMZM2G004161 or GRMZM2G470442 or GRMZM2G078373 or GRMZM2G470442 or AC210173.4_FG005 or GRMZM2G470442 or GRMZM2G012966 or GRMZM2G143235 or GRMZM2G103773 or GRMZM2G143235 or GRMZM2G140915 or GRMZM2G143235 or GRMZM2G058925 or GRMZM2G143235 or GRMZM2G015542 or GRMZM2G143235 or GRMZM2G013956 or GRMZM2G143235 or GRMZM2G431288 or GRMZM2G143235 or GRMZM2G013357 or GRMZM2G143235 or GRMZM2G057086 or GRMZM2G143235 or GRMZM2G012391 or GRMZM2G143235 or GRMZM2G167986 or GRMZM2G143235 or GRMZM2G013082 or GRMZM2G143235 or GRMZM2G070109 or GRMZM2G143235 or GRMZM2G350020 or GRMZM2G143235 or AC205536.3_FG003 or GRMZM2G143235 or GRMZM2G004161 or GRMZM2G143235 or GRMZM2G078373 or GRMZM2G143235 or AC210173.4_FG005 or GRMZM2G143235 or GRMZM2G012966 or GRMZM2G103773 or GRMZM2G140915 or GRMZM2G103773 or GRMZM2G058925 or GRMZM2G103773 or GRMZM2G015542 or GRMZM2G103773 or GRMZM2G013956 or GRMZM2G103773 or GRMZM2G431288 or GRMZM2G103773 or GRMZM2G013357 or GRMZM2G103773 or GRMZM2G057086 or GRMZM2G103773 or GRMZM2G012391 or GRMZM2G103773 or GRMZM2G167986 or GRMZM2G103773 or GRMZM2G013082 or GRMZM2G103773 or GRMZM2G070109 or GRMZM2G103773 or GRMZM2G350020 or GRMZM2G103773 or AC205536.3_FG003 or GRMZM2G103773 or GRMZM2G004161 or GRMZM2G103773 or GRMZM2G078373 or GRMZM2G103773 or AC210173.4_FG005 or GRMZM2G103773 or GRMZM2G012966 or GRMZM2G140915 or GRMZM2G058925 or GRMZM2G140915 or GRMZM2G015542 or GRMZM2G140915 or GRMZM2G013956 or GRMZM2G140915 or GRMZM2G431288 or GRMZM2G140915 or GRMZM2G013357 or GRMZM2G140915 or GRMZM2G057086 or GRMZM2G140915 or GRMZM2G012391 or GRMZM2G140915 or GRMZM2G167986 or GRMZM2G140915 or GRMZM2G013082 or GRMZM2G140915 or GRMZM2G070109 or GRMZM2G140915 or GRMZM2G350020 or GRMZM2G140915 or AC205536.3_FG003 or GRMZM2G140915 or GRMZM2G004161 or GRMZM2G140915 or GRMZM2G078373 or GRMZM2G140915 or AC210173.4_FG005 or GRMZM2G140915 or GRMZM2G012966 or GRMZM2G058925 or GRMZM2G015542 or GRMZM2G058925 or GRMZM2G013956 or GRMZM2G058925 or GRMZM2G431288 or GRMZM2G058925 or GRMZM2G013357 or GRMZM2G058925 or GRMZM2G057086 or GRMZM2G058925 or GRMZM2G012391 or GRMZM2G058925 or GRMZM2G167986 or GRMZM2G058925 or GRMZM2G013082 or GRMZM2G058925 or GRMZM2G070109 or GRMZM2G058925 or GRMZM2G350020 or GRMZM2G058925 or AC205536.3_FG003 or GRMZM2G058925 or GRMZM2G004161 or GRMZM2G058925 or GRMZM2G078373 or GRMZM2G058925 or AC210173.4_FG005 or GRMZM2G058925 or GRMZM2G012966 or GRMZM2G015542 or GRMZM2G013956 or GRMZM2G015542 or GRMZM2G431288 or GRMZM2G015542 or GRMZM2G013357 or GRMZM2G015542 or GRMZM2G057086 or GRMZM2G015542 or GRMZM2G012391 or GRMZM2G015542 or GRMZM2G167986 or GRMZM2G015542 or GRMZM2G013082 or GRMZM2G015542 or GRMZM2G070109 or GRMZM2G015542 or GRMZM2G350020 or GRMZM2G015542 or AC205536.3_FG003 or GRMZM2G015542 or GRMZM2G004161 or GRMZM2G015542 or GRMZM2G078373 or GRMZM2G015542 or AC210173.4_FG005 or GRMZM2G015542 or GRMZM2G012966 or GRMZM2G013956 or GRMZM2G431288 or GRMZM2G013956 or GRMZM2G013357 or GRMZM2G013956 or GRMZM2G057086 or GRMZM2G013956 or GRMZM2G012391 or GRMZM2G013956 or GRMZM2G167986 or GRMZM2G013956 or GRMZM2G013082 or GRMZM2G013956 or GRMZM2G070109 or GRMZM2G013956 or GRMZM2G350020 or GRMZM2G013956 or AC205536.3_FG003 or GRMZM2G013956 or GRMZM2G004161 or GRMZM2G013956 or GRMZM2G078373 or GRMZM2G013956 or AC210173.4_FG005 or GRMZM2G013956 or GRMZM2G012966 or GRMZM2G431288 or GRMZM2G013357 or GRMZM2G431288 or GRMZM2G057086 or GRMZM2G431288 or GRMZM2G012391 or GRMZM2G431288 or GRMZM2G167986 or GRMZM2G431288 or GRMZM2G013082 or GRMZM2G431288 or GRMZM2G070109 or GRMZM2G431288 or GRMZM2G350020 or GRMZM2G431288 or AC205536.3_FG003 or GRMZM2G431288 or GRMZM2G004161 or GRMZM2G431288 or GRMZM2G078373 or GRMZM2G431288 or AC210173.4_FG005 or GRMZM2G431288 or GRMZM2G012966 or GRMZM2G013357 or GRMZM2G057086 or GRMZM2G013357 or GRMZM2G012391 or GRMZM2G013357 or GRMZM2G167986 or GRMZM2G013357 or GRMZM2G013082 or GRMZM2G013357 or GRMZM2G070109 or GRMZM2G013357 or GRMZM2G350020 or GRMZM2G013357 or AC205536.3_FG003 or GRMZM2G013357 or GRMZM2G004161 or GRMZM2G013357 or GRMZM2G078373 or GRMZM2G013357 or AC210173.4_FG005 or GRMZM2G013357 or GRMZM2G012966 or GRMZM2G057086 or GRMZM2G012391 or GRMZM2G057086 or GRMZM2G167986 or GRMZM2G057086 or GRMZM2G013082 or GRMZM2G057086 or GRMZM2G070109 or GRMZM2G057086 or GRMZM2G350020 or GRMZM2G057086 or AC205536.3_FG003 or GRMZM2G057086 or GRMZM2G004161 or GRMZM2G057086 or GRMZM2G078373 or GRMZM2G057086 or AC210173.4_FG005 or GRMZM2G057086 or GRMZM2G012966 or GRMZM2G012391 or GRMZM2G167986 or GRMZM2G012391 or GRMZM2G013082 or GRMZM2G012391 or GRMZM2G070109 or GRMZM2G012391 or GRMZM2G350020 or GRMZM2G012391 or AC205536.3_FG003 or GRMZM2G012391 or GRMZM2G004161 or GRMZM2G012391 or GRMZM2G078373 or GRMZM2G012391 or AC210173.4_FG005 or GRMZM2G012391 or GRMZM2G012966 or GRMZM2G167986 or GRMZM2G013082 or GRMZM2G167986 or GRMZM2G070109 or GRMZM2G167986 or GRMZM2G350020 or GRMZM2G167986 or AC205536.3_FG003 or GRMZM2G167986 or GRMZM2G004161 or GRMZM2G167986 or GRMZM2G078373 or GRMZM2G167986 or AC210173.4_FG005 or GRMZM2G167986 or GRMZM2G012966 or GRMZM2G013082 or GRMZM2G070109 or GRMZM2G013082 or GRMZM2G350020 or GRMZM2G013082 or AC205536.3_FG003 or GRMZM2G013082 or GRMZM2G004161 or GRMZM2G013082 or GRMZM2G078373 or GRMZM2G013082 or AC210173.4_FG005 or GRMZM2G013082 or GRMZM2G012966 or GRMZM2G070109 or GRMZM2G350020 or GRMZM2G070109 or AC205536.3_FG003 or GRMZM2G070109 or GRMZM2G004161 or GRMZM2G070109 or GRMZM2G078373 or GRMZM2G070109 or AC210173.4_FG005 or GRMZM2G070109 or GRMZM2G012966 or GRMZM2G350020 or AC205536.3_FG003 or GRMZM2G350020 or GRMZM2G004161 or GRMZM2G350020 or GRMZM2G078373 or GRMZM2G350020 or AC210173.4_FG005 or GRMZM2G350020 or GRMZM2G012966 or AC205536.3_FG003 or GRMZM2G004161 or AC205536.3_FG003 or GRMZM2G078373 or AC205536.3_FG003 or AC210173.4_FG005 or AC205536.3_FG003 or GRMZM2G012966 or GRMZM2G004161 or GRMZM2G078373 or GRMZM2G004161 or AC210173.4_FG005 or GRMZM2G004161 or GRMZM2G012966 or GRMZM2G078373 or AC210173.4_FG005 or GRMZM2G078373 or GRMZM2G012966 or AC210173.4_FG005 or GRMZM2G012966.
- 9'-Cis-Neoxanthin + Oxygen → C25-Allenic-Apo-Aldehyde + Xanthoxin in the cytosol. 9'-cis-Neoxanthin 9-cis-epoxycarotenoid dioxygenase, encoded by GRMZM2G446858 or GRMZM2G164967 or GRMZM2G446858 or wc1 or GRMZM2G446858 or GRMZM2G417954 or GRMZM2G446858 or GRMZM2G330848 or GRMZM2G446858 or GRMZM5G838285 or GRMZM2G446858 or GRMZM5G858784 or GRMZM2G446858 or GRMZM2G158657 or GRMZM2G446858 or GRMZM2G408158 or GRMZM2G446858 or AC194863.3_FGP006 or GRMZM2G446858 or GRMZM2G407181 or GRMZM2G446858 or vp14 or GRMZM2G164967 or wc1 or GRMZM2G164967 or GRMZM2G417954 or GRMZM2G164967 or GRMZM2G330848 or GRMZM2G164967 or GRMZM5G838285 or GRMZM2G164967 or GRMZM5G858784 or GRMZM2G164967 or GRMZM2G158657 or GRMZM2G164967 or GRMZM2G408158 or GRMZM2G164967 or AC194863.3_FGP006 or GRMZM2G164967 or GRMZM2G407181 or GRMZM2G164967 or vp14 or wc1 or GRMZM2G417954 or wc1 or GRMZM2G330848 or wc1 or GRMZM5G838285 or wc1 or GRMZM5G858784 or wc1 or GRMZM2G158657 or wc1 or GRMZM2G408158 or wc1 or AC194863.3_FGP006 or wc1 or GRMZM2G407181 or wc1 or vp14 or GRMZM2G417954 or GRMZM2G330848 or GRMZM2G417954 or GRMZM5G838285 or GRMZM2G417954 or GRMZM5G858784 or GRMZM2G417954 or GRMZM2G158657 or GRMZM2G417954 or GRMZM2G408158 or GRMZM2G417954 or AC194863.3_FGP006 or GRMZM2G417954 or GRMZM2G407181 or GRMZM2G417954 or vp14 or GRMZM2G330848 or GRMZM5G838285 or GRMZM2G330848 or GRMZM5G858784 or GRMZM2G330848 or GRMZM2G158657 or GRMZM2G330848 or GRMZM2G408158 or GRMZM2G330848 or AC194863.3_FGP006 or GRMZM2G330848 or GRMZM2G407181 or GRMZM2G330848 or vp14 or GRMZM5G838285 or GRMZM5G858784 or GRMZM5G838285 or GRMZM2G158657 or GRMZM5G838285 or GRMZM2G408158 or GRMZM5G838285 or AC194863.3_FGP006 or GRMZM5G838285 or GRMZM2G407181 or GRMZM5G838285 or vp14 or GRMZM5G858784 or GRMZM2G158657 or GRMZM5G858784 or GRMZM2G408158 or GRMZM5G858784 or AC194863.3_FGP006 or GRMZM5G858784 or GRMZM2G407181 or GRMZM5G858784 or vp14 or GRMZM2G158657 or GRMZM2G408158 or GRMZM2G158657 or AC194863.3_FGP006 or GRMZM2G158657 or GRMZM2G407181 or GRMZM2G158657 or vp14 or GRMZM2G408158 or AC194863.3_FGP006 or GRMZM2G408158 or GRMZM2G407181 or GRMZM2G408158 or vp14 or AC194863.3_FGP006 or GRMZM2G407181 or AC194863.3_FGP006 or vp14 or GRMZM2G407181 or vp14.
- 9'-Cis-Neoxanthin + Oxygen → C25-Allenic-Apo-Aldehyde + Xanthoxin in the d. 9'-cis-Neoxanthin 9-cis-epoxycarotenoid dioxygenase, encoded by GRMZM2G446858 or GRMZM2G164967 or GRMZM2G446858 or wc1 or GRMZM2G446858 or GRMZM2G417954 or GRMZM2G446858 or GRMZM2G330848 or GRMZM2G446858 or GRMZM5G838285 or GRMZM2G446858 or GRMZM5G858784 or GRMZM2G446858 or GRMZM2G158657 or GRMZM2G446858 or GRMZM2G408158 or GRMZM2G446858 or AC194863.3_FGP006 or GRMZM2G446858 or GRMZM2G407181 or GRMZM2G446858 or vp14 or GRMZM2G164967 or wc1 or GRMZM2G164967 or GRMZM2G417954 or GRMZM2G164967 or GRMZM2G330848 or GRMZM2G164967 or GRMZM5G838285 or GRMZM2G164967 or GRMZM5G858784 or GRMZM2G164967 or GRMZM2G158657 or GRMZM2G164967 or GRMZM2G408158 or GRMZM2G164967 or AC194863.3_FGP006 or GRMZM2G164967 or GRMZM2G407181 or GRMZM2G164967 or vp14 or wc1 or GRMZM2G417954 or wc1 or GRMZM2G330848 or wc1 or GRMZM5G838285 or wc1 or GRMZM5G858784 or wc1 or GRMZM2G158657 or wc1 or GRMZM2G408158 or wc1 or AC194863.3_FGP006 or wc1 or GRMZM2G407181 or wc1 or vp14 or GRMZM2G417954 or GRMZM2G330848 or GRMZM2G417954 or GRMZM5G838285 or GRMZM2G417954 or GRMZM5G858784 or GRMZM2G417954 or GRMZM2G158657 or GRMZM2G417954 or GRMZM2G408158 or GRMZM2G417954 or AC194863.3_FGP006 or GRMZM2G417954 or GRMZM2G407181 or GRMZM2G417954 or vp14 or GRMZM2G330848 or GRMZM5G838285 or GRMZM2G330848 or GRMZM5G858784 or GRMZM2G330848 or GRMZM2G158657 or GRMZM2G330848 or GRMZM2G408158 or GRMZM2G330848 or AC194863.3_FGP006 or GRMZM2G330848 or GRMZM2G407181 or GRMZM2G330848 or vp14 or GRMZM5G838285 or GRMZM5G858784 or GRMZM5G838285 or GRMZM2G158657 or GRMZM5G838285 or GRMZM2G408158 or GRMZM5G838285 or AC194863.3_FGP006 or GRMZM5G838285 or GRMZM2G407181 or GRMZM5G838285 or vp14 or GRMZM5G858784 or GRMZM2G158657 or GRMZM5G858784 or GRMZM2G408158 or GRMZM5G858784 or AC194863.3_FGP006 or GRMZM5G858784 or GRMZM2G407181 or GRMZM5G858784 or vp14 or GRMZM2G158657 or GRMZM2G408158 or GRMZM2G158657 or AC194863.3_FGP006 or GRMZM2G158657 or GRMZM2G407181 or GRMZM2G158657 or vp14 or GRMZM2G408158 or AC194863.3_FGP006 or GRMZM2G408158 or GRMZM2G407181 or GRMZM2G408158 or vp14 or AC194863.3_FGP006 or GRMZM2G407181 or AC194863.3_FGP006 or vp14 or GRMZM2G407181 or vp14.
- Abscisate + Oxygen + H+ + NADPH → 8'-Hydroxyabscisate + H2O + NADP in the d. abscisate,NADPH oxygen oxidoreductase (8'-hydroxylating), encoded by GRMZM2G179147 or GRMZM2G126505.
- 8'-Hydroxyabscisate → Phaseic Acid in the d. rxn07407, no gene assigned.
- Alpha-Carotene + H+ + NADH + Oxygen → Zeinoxanthin + H2O + NAD in the mitochondrion. alpha-carotene,NADH oxygen 3-oxidoreductase, encoded by GRMZM2G454425.
- Alpha-Carotene + H+ + Oxygen + NADH → Zeinoxanthin + H2O + NAD in the compartment x. alpha-carotene,NADH oxygen 3-oxidoreductase, encoded by GRMZM2G454425.
- Alpha-Carotene + H+ + NADH + Oxygen → Zeinoxanthin + H2O + NAD in the nucleus. alpha-carotene,NADH oxygen 3-oxidoreductase, encoded by GRMZM2G454425.
- (2'S)-Deoxymyxol 2'-(2,4-Di-O-Methyl-Alpha-L-Fucoside) → (3R,2'S)-Myxol 2'-(2,4-Di-O-Methyl-Alpha-L-Fucoside) in the compartment p. rxn07385, encoded by GRMZM2G454425.
- (2'S)-Deoxymyxol 2'-Alpha-L-Fucoside → (3R,2'S)-Myxol 2'-Alpha-L-Fucoside in the compartment p. rxn07387, encoded by GRMZM2G454425.
- Beta-Carotene + H+ + NADH + Oxygen → Beta-Cryptoxanthin + H2O + NAD in the mitochondrion. beta-carotene,NADH oxygen 3-oxidoreductase, encoded by GRMZM2G454425.
- H+ + NADH + Oxygen + Beta-Cryptoxanthin → Zeaxanthin + H2O + NAD in the mitochondrion. beta-cryptoxanthin,NADH oxygen 3'-oxidoreductase, encoded by GRMZM2G454425.
- Beta-Carotene + H+ + Oxygen + NADH → Beta-Cryptoxanthin + H2O + NAD in the compartment x. beta-carotene,NADH oxygen 3-oxidoreductase, encoded by GRMZM2G454425.
- H+ + Oxygen + NADH + Beta-Cryptoxanthin → Zeaxanthin + H2O + NAD in the compartment x. beta-cryptoxanthin,NADH oxygen 3'-oxidoreductase, encoded by GRMZM2G454425.
- Beta-Carotene + H+ + NADH + Oxygen → Beta-Cryptoxanthin + H2O + NAD in the nucleus. beta-carotene,NADH oxygen 3-oxidoreductase, encoded by GRMZM2G454425.
- H+ + NADH + Oxygen + Beta-Cryptoxanthin → Zeaxanthin + H2O + NAD in the nucleus. beta-cryptoxanthin,NADH oxygen 3'-oxidoreductase, encoded by GRMZM2G454425.
- Echinenone + H+ + NADH + Oxygen → 3'-Hydroxyechinenone + H2O + NAD in the compartment p. echinenone,NADH oxygen 3'-oxidoreductase, encoded by GRMZM2G454425.
- H+ + NADH + Oxygen + 3'-Hydroxyechinenone → Adonixanthin + H2O + NAD in the compartment p. 3'-hydroxyechinenone,NADH oxygen 3-oxidoreductase, encoded by GRMZM2G454425.
- H+ + NADH + Oxygen + Echinenone → 3-Hydroxyechinenone + H2O + NAD in the compartment p. echinenone,NADH oxygen 3-oxidoreductase, encoded by GRMZM2G454425.
- H+ + NADH + Oxygen + 3-Hydroxyechinenone → H2O + NAD + Adonixanthin in the compartment p. 3-hydroxyechinenone,NADH oxygen 3'-oxidoreductase, encoded by GRMZM2G454425.
- Canthaxanthin + H+ + NADH + Oxygen → Phoenicoxanthin + H2O + NAD in the compartment p. canthaxanthin,NADH oxygen 3-oxidoreductase, encoded by GRMZM2G454425.
- H+ + NADH + Oxygen + Phoenicoxanthin → Astaxanthin + H2O + NAD in the compartment p. phoenicoxanthin,NADH oxygen 3'-oxidoreductase, encoded by GRMZM2G454425.
- 5-Deoxystrigol ⇌ Strigol in the compartment p. R08990, encoded by GRMZM2G382534 or GRMZM2G090051 or GRMZM2G382534 or GRMZM2G025222 or GRMZM2G090051 or GRMZM2G025222.